A KEGG organism pathway
Organism: Pseudomonas aeruginosa c7447m (Prokaryotes > Bacteria > other Gammaproteobacteria > Pseudomonas)
Projected from a reference pathway through KEGG orthologs, so not all of it need apply to this organism.

[Reaction sequence 1]
(1) L-Glutamate => gamma-L-Glutamyl-L-cysteine. ATP + L-Glutamate + L-Cysteine <=> ADP + Orthophosphate + gamma-L-Glutamyl-L-cysteine (R00894, EC 6.3.2.2). Catalysed by glutamate---cysteine ligase: gshA (M802_5379); glutamate---cysteine ligase / carboxylate-amine ligase: M802_2250.
(2) gamma-L-Glutamyl-L-cysteine => Glutathione. ATP + gamma-L-Glutamyl-L-cysteine + Glycine <=> ADP + Orthophosphate + Glutathione (R00497, EC 6.3.2.3). Catalysed by glutathione synthase: gshB (M802_417).

[Further reactions]
- 5-Oxoproline => L-Glutamate. ATP + 5-Oxoproline + 2 H2O <=> ADP + Orthophosphate + L-Glutamate (R00251, EC 3.5.2.9). Catalysed by 5-oxoprolinase (ATP-hydrolysing) subunit A: M802_2174, M802_4655, M802_503; 5-oxoprolinase (ATP-hydrolysing) subunit B: M802_2173, M802_4654; 5-oxoprolinase (ATP-hydrolysing) subunit C: M802_2172, M802_4653.
- NADPH + Glutathione disulfide => NADP+ + Glutathione. 2 Glutathione + NADP+ <=> Glutathione disulfide + NADPH + H+ (R00115, EC 1.8.1.7). Catalysed by glutathione reductase (NADPH): M802_2087.
- Glutathione => Glutathione disulfide. Hydrogen peroxide + 2 Glutathione <=> Glutathione disulfide + 2 H2O (R00274, EC 1.11.1.9). Catalysed by glutathione peroxidase: M802_1324, M802_2925, M802_861.
- Glutathione => Cys-Gly + L-Glutamate. Glutathione + H2O <=> Cys-Gly + L-Glutamate (R00494, EC 3.4.19.13). Catalysed by gamma-glutamyltranspeptidase / glutathione hydrolase: ggt (M802_1375), M802_169, ggt (M802_369).
- Cys-Gly => Glycine + L-Cysteine. Cys-Gly + H2O <=> L-Cysteine + Glycine (R00899, EC 3.4.11.1, 3.4.11.2). Catalysed by leucyl aminopeptidase: pepA (M802_3955); aminopeptidase N: pepN (M802_3187).
- Glutathione + L-Amino acid => (5-L-Glutamyl)-L-amino acid + Cys-Gly. Glutathione + L-Amino acid <=> Cys-Gly + (5-L-Glutamyl)-L-amino acid (R01262, EC 2.3.2.2). Catalysed by gamma-glutamyltranspeptidase / glutathione hydrolase: ggt, M802_169.
- RX + Glutathione => R-S-Glutathione. RX + Glutathione <=> Halide + R-S-Glutathione (R03522, EC 2.5.1.18). Catalysed by glutathione S-transferase: M802_1504, M802_1698, M802_1948, M802_2910, M802_2920, M802_3139, M802_4544, M802_484.
- R-S-Glutathione => R-S-Cysteinylglycine + L-Glutamate. R-S-Glutathione + H2O <=> R-S-Cysteinylglycine + L-Glutamate (R03916, EC 2.3.2.2). Catalysed by gamma-glutamyltranspeptidase / glutathione hydrolase: ggt, M802_169.
- R-S-Cysteinylglycine => S-Substituted L-cysteine + Glycine. R-S-Cysteinylglycine + H2O <=> S-Substituted L-cysteine + Glycine (R04951, EC 3.4.11.1, 3.4.11.2). Catalysed by leucyl aminopeptidase: pepA; aminopeptidase N: pepN.
- NADP+ => NADPH. Isocitrate + NADP+ <=> 2-Oxoglutarate + CO2 + NADPH + H+ (R00267, EC 1.1.1.42). Catalysed by isocitrate dehydrogenase: icd (M802_2700), M802_2701.
- NADP+ => NADPH. 6-Phospho-D-gluconate + NADP+ <=> 6-Phospho-2-dehydro-D-gluconate + NADPH + H+ (R02034, EC 1.1.1.43). Catalysed by phosphogluconate 2-dehydrogenase: M802_2333.
- NADP+ => NADPH. beta-D-Glucose 6-phosphate + NADP+ <=> D-Glucono-1,5-lactone 6-phosphate + NADPH + H+ (R02736, EC 1.1.1.363, 1.1.1.49). Catalysed by glucose-6-phosphate 1-dehydrogenase: zwf (M802_3292), zwf (M802_5624).
- L-Ornithine => Putrescine. L-Ornithine <=> Putrescine + CO2 (R00670, EC 4.1.1.17). Catalysed by ornithine decarboxylase: M802_4663.
- Putrescine => Spermidine. S-Adenosylmethioninamine + Putrescine <=> 5'-Methylthioadenosine + Spermidine (R01920, EC 2.5.1.16). Catalysed by spermidine synthase: speE (M802_1731), speE (M802_4937).
- Cadaverine => Aminopropylcadaverine. S-Adenosylmethioninamine + Cadaverine <=> 5'-Methylthioadenosine + Aminopropylcadaverine (R08359, EC 2.5.1.16). Catalysed by spermidine synthase: speE.

[Compounds on the reference map, across all species]
NADPH; NADP+; Acetyl-CoA; L-Glutamate; Glycine; Glutathione; Ascorbate; L-Ornithine; L-Cysteine; Glutathione disulfide; Putrescine; L-Amino acid; Spermidine; gamma-L-Glutamyl-L-cysteine; Spermine; RX; Cys-Gly; Cadaverine; 5-Oxoproline; Trypanothione; R-S-Glutathione; Trypanothione disulfide; Bis-gamma-glutamylcystine; (5-L-Glutamyl)-L-amino acid; Dehydroascorbate; S-Substituted L-cysteine; S-Substituted N-acetyl-L-cysteine; R-S-Cysteinylglycine; Glutathionylspermidine; Glutathionylspermine; Bis(glutathionyl)spermine; Bis(glutathionyl)spermine disulfide; Aminopropylcadaverine; Glutathionylaminopropylcadaverine; Homotrypanothione; Homotrypanothione disulfide; Tryparedoxin; Tryparedoxin disulfide

The pathway described above: Glutathione metabolism - Pseudomonas aeruginosa c7447m
KEGG pathway paec00480
Class: Metabolism > Metabolism of other amino acids

[Modules complete in this genome]
- Glutathione biosynthesis, glutamate => glutathione (M00118)

[Related pathways]
- Arginine biosynthesis; Alanine, aspartate and glutamate metabolism; Cysteine and methionine metabolism; Taurine and hypotaurine metabolism; Cyanoamino acid metabolism
